Cardiolipin Biosynthesis CL(i-12:0/13:0/15:0/i-24:0) (SMP0227923)

Organism: Homo sapiens
Category: Metabolite Pathway / Metabolic

Description
Cardiolipin (CL) is an important component of the inner mitochondrial membrane where it constitutes about 20% of the total lipid composition. It is essential for the optimal function of numerous enzymes that are involved in mitochondrial energy metabolism (Wikipedia). Cardiolipin biosynthesis occurs mainly in the mitochondria, but there also exists an alternative synthesis route for CDP-diacylglycerol that takes place in the endoplasmic reticulum. This second route may supplement this pathway. All membrane-localized enzymes are coloured dark green in the image. First, dihydroxyacetone phosphate (or glycerone phosphate) from glycolysis is used by the cytosolic enzyme glycerol-3-phosphate dehydrogenase [NAD(+)] to synthesize sn-glycerol 3-phosphate. Second, the mitochondrial outer membrane enzyme glycerol-3-phosphate acyltransferase esterifies an acyl-group to the sn-1 position of sn-glycerol 3-phosphate to form 1-acyl-sn-glycerol 3-phosphate (lysophosphatidic acid or LPA). Third, the enzyme 1-acyl-sn-glycerol-3-phosphate acyltransferase converts LPA into phosphatidic acid (PA or 1,2-diacyl-sn-glycerol 3-phosphate) by esterifying an acyl-group to the sn-2 position of the glycerol backbone. PA is then transferred to the inner mitochondrial membrane to continue cardiolipin synthesis. Fourth, magnesium-dependent phosphatidate cytidylyltransferase catalyzes the conversion of PA into CDP-diacylglycerol. Fifth, CDP-diacylglycerol--glycerol-3-phosphate 3-phosphatidyltransferase synthesizes phosphatidylglycerophosphate (PGP). Sixth, phosphatidylglycerophosphatase and protein-tyrosine phosphatase dephosphorylates PGP to form phosphatidylglycerol (PG). Last, cardiolipin synthase catalyzes the synthesis of cardiolipin by transferring a phosphatidyl group from a second CDP-diacylglycerol to PG. It requires a divalent metal cation cofactor.

References
PMID 16678169, PMID 21173190, PMID 22409430, PMID 16460752, PMID 24549054, PMID 7772607, PMID 14702039, PMID 17974005